One subsystem of Path2Models BMID000000141220, a genome-scale metabolic model of Escherichia coli O81 (strain ED1a): 7 reactions and 19 genes.
The model assigns no subsystems; reactions are grouped by the KEGG pathway of their KEGG reaction, so a group may be only a fragment of its pathway. Arrows are two-way because the pipeline did not curate directions.

1. L-Glutamine amidohydrolase, EC 1.4.1.13, 1.4.7.1, 3.5.1.2, 3.5.1.38, 4.3.3.6, 6.3.5.4, 6.3.5.5
   H2O + L-glutamine zwitterion ⇌ NH4(+) + L-glutamate  (intracellular)
   Genes: ECED1_0511 or ECED1_4571 or MetaCyc_GJCU_515_MONOMER or MetaCyc_GJCU_31_MONOMER or MetaCyc_GJCU_32_MONOMER or MetaCyc_GJCU_664_MONOMER or MetaCyc_GJCU_3920_MONOMER or MetaCyc_GJCU_3921_MONOMER

2. L-Glutamate:NADP+ oxidoreductase (deaminating), EC 1.4.1.13, 1.4.1.2, 1.4.1.3, 1.4.1.4
   H2O + NADP(+) + L-glutamate ⇌ H(+) + NH4(+) + 2-oxoglutarate + NADPH  (intracellular)
   Genes: ECED1_1962 or ECED1_0958 or ECED1_3870 or ECED1_3871 or MetaCyc_GJCU_1986_MONOMER or MetaCyc_GJCU_3920_MONOMER or MetaCyc_GJCU_3921_MONOMER

3. L-glutamate:NAD+ oxidoreductase (deaminating), EC 1.4.1.2, 1.4.1.3, 1.4.1.4
   H2O + NAD(+) + L-glutamate ⇌ H(+) + NADH(2-) + NH4(+) + 2-oxoglutarate  (intracellular)
   Genes: ECED1_1962 or ECED1_0958 or ECED1_3870 or ECED1_3871

4. D-Glutamine amidohydrolase, EC 3.5.1.2, 3.5.1.35, 3.5.1.38
   NH4(+) + D-glutamate ⇌ D-glutamine + H2O  (intracellular)
   Genes: ECED1_0511

5. glutamate racemase, EC 5.1.1.3
   L-glutamate ⇌ D-glutamate  (intracellular)
   Genes: ECED1_4676 or MetaCyc_GJCU_4721_MONOMER

6. UDP-N-acetylmuramoyl-L-alanine:D-glutamate ligase(ADP-forming), EC 6.3.2.9
   H(+) + ADP + phosphate + UDP-N-acetylmuramoyl-L-alanyl-D-glutamate(4-) ⇌ UDP-N-acetylmuramoyl-L-alaninate(3-) + ATP + D-glutamate  (intracellular)
   Genes: ECED1_0089 or MetaCyc_GJCU_93_MONOMER

7. UDP-N-acetylmuramate:L-alanine ligase (ADP-forming), EC 6.3.2.8
   H(+) + UDP-N-acetylmuramoyl-L-alaninate(3-) + ADP + phosphate ⇌ ATP + L-alanine zwitterion + UDP-N-acetyl-alpha-D-muramate  (intracellular)
   Genes: ECED1_0092 or MetaCyc_GJCU_96_MONOMER

Subsystem: D-Glutamine and D-glutamate metabolism